A KEGG organism pathway
Organism: Saccharolobus solfataricus SULA (Prokaryotes > Archaea > Thermoproteota > Saccharolobus)
Derived from the reference map by orthology, which does not show that the pathway is active here.

## Reactions
- Homogentisate => 4-Maleylacetoacetate. Homogentisate + Oxygen <=> 4-Maleylacetoacetate (R02519, EC 1.13.11.5). Catalysed by homogentisate 1,2-dioxygenase: SULA_2396.
- Acrylic acid => Propenoyl-CoA. Acetyl-CoA + Acrylic acid <=> Acetate + Propenoyl-CoA (R05509, EC 2.8.3.12). Catalysed by glutaconate CoA-transferase, subunit A: SULA_2090; glutaconate CoA-transferase, subunit B: SULA_2091.
- Acrylamide => Acrylic acid. Acrylic acid + Ammonia <=> Acrylamide + H2O (R05551, EC 3.5.1.4). Catalysed by amidase: SULA_2860.
- 2-Phenylacetamide => Phenylacetic acid. 2-Phenylacetamide + H2O <=> Phenylacetic acid + Ammonia (R02540, EC 3.5.1.4). Catalysed by amidase: SULA_2860.

The pathway described above: Styrene degradation - Saccharolobus solfataricus SULA
KEGG pathway ssoa00643
Class: Metabolism > Xenobiotics biodegradation and metabolism
